Propanoate metabolism in Vibrio parahaemolyticus RIMD 2210633
Subsystem of KBase model GCF_000196095.1, a genome-scale metabolic model of Vibrio parahaemolyticus RIMD 2210633. It holds 12 reactions and 17 genes.
The model file names no subsystems; reactions are grouped by the subsystem or pathway that their identifiers have in BiGG, VMH, KEGG or MetaCyc, so a group may be only a fragment of its pathway.

1. 2-Methyl-3-oxopropanoate:NAD+ oxidoreductase (CoA-propanoylating) (rxn00671_c0), EC 1.2.1.27
   NAD + CoA + 3-Oxo-2-methylpropanoate <-> NADH + CO2 + Propionyl-CoA  (cytosol)
   Genes: VP_RS18185 [VPA0621] and VP_RS20545 [VPA1122]
   KEGG R00922

2. propanoyl-CoA:oxaloacetate C-propanoyltransferase (thioester-hydrolysing, 1-carboxyethyl-forming) (rxn00679_c0), EC 2.3.3.5, 4.1.3.31
   H2O + Oxaloacetate + Propionyl-CoA -> CoA + H+ + 2-Methylcitrate  (cytosol)
   Genes: prpC [VP1647]
   KEGG R00931

3. 2-Hydroxybutane-1,2,3-tricarboxylate hydro-lyase (rxn03060_c0), EC 4.2.1.79
   2-Methylcitrate <-> H2O + cis-2-Methylaconitate  (cytosol)
   Genes: acnD [VP1646]
   KEGG R04424

4. (2S,3R)-3-Hydroxybutane-1,2,3-tricarboxylate hydro-lyase (rxn03061_c0), EC 4.2.1.99
   Methylisocitrate <-> H2O + cis-2-Methylaconitate  (cytosol)
   Genes: acnB [VP2495]
   KEGG R04425

5. propanoyl-CoA:formate C-propanoyltransferase (rxn04794_c0), EC 2.3.1.-, 2.3.1.54
   CoA + 2-Oxobutyrate <-> Formate + Propionyl-CoA  (cytosol)
   Genes: pflB [VP0994] and grcA [VP0497] and VP_RS22655 [VPA1567]
   KEGG R06987

6. propanoyl-CoA:phosphate propanoyltransferase (rxn00670_c0), EC 2.3.1.-, 2.3.1.222, 2.3.1.8
   Phosphate + Propionyl-CoA <-> CoA + Propionyl phosphate  (cytosol)
   Genes: pta [VP2083]
   KEGG R00921

7. ATP:propanoate phosphotransferase (rxn00985_c0), EC 2.7.2.1, 2.7.2.15
   ATP + Propionate <-> ADP + Propionyl phosphate  (cytosol)
   Genes: VP_RS10125 [VP2082] and VP_RS18135 [VPA0611]
   KEGG R01353

8. Propanoate:CoA ligase (ADP-forming) (rxn00669_c0), EC 6.2.1.13
   ATP + CoA + Propionate <-> ADP + Phosphate + Propionyl-CoA  (cytosol)
   Genes: acs [VP2878] and VP_RS07915 [VP1644]
   KEGG R00920

9. (2S,3R)-3-hydroxybutane-1,2,3-tricarboxylate pyruvate-lyase (succinate-forming) (rxn00289_c0), EC 4.1.3.30
   Methylisocitrate <-> Pyruvate + Succinate  (cytosol)
   Genes: prpB [VP1648]
   KEGG R00409

10. glycerone-phosphate phosphate-lyase (methylglyoxal-forming) (rxn00748_c0), EC 4.2.3.3
   Glycerone-phosphate -> Phosphate + 2-Oxopropanal  (cytosol)
   Genes: VP_RS00440 [VP0085] and yegS [VPA0693] and VP_RS18415 [VPA0673]
   KEGG R01016

11. ATP:propanoate adenylyltransferase (rxn00986_c0), EC 6.2.1.1, 6.2.1.17
   PPi + Propionyladenylate -> ATP + Propionate  (cytosol)
   Genes: acs [VP2878]
   KEGG R01354

12. Propionyladenylate:CoA propionyltransferase (rxn00675_c0), EC 6.2.1.1, 6.2.1.17
   CoA + Propionyladenylate -> AMP + H+ + Propionyl-CoA  (cytosol)
   Genes: acs [VP2878]
   KEGG R00926